One subsystem of MegaModel for ASV01125;seqs=10675;samples=14 from 1 members (ModelSEED/MicrobiomeNotebooks), a genome-scale metabolic model of an organism or community that the file does not name: 46 reactions and 29 genes.
The model file names no subsystems; reactions are grouped by the subsystem or pathway that their identifiers have in BiGG, VMH, KEGG or MetaCyc, so a group may be only a fragment of its pathway.

1. 1,2 diacylglycerol transport (extracellular to cytoplasm, n-C18:0)
   1,2-Diacyl-sn-glycerol (dioctadecanoyl, n-C18:0) [extracellular space] => 1,2-Diacyl-sn-glycerol (dioctadecanoyl, n-C18:0) [cytosol]

2. Acetaldehyde Reversible Transport
   Acetaldehyde [extracellular space] <=> Acetaldehyde [cytosol]

3. acetate transporter
   Acetate [extracellular space] <=> Acetate [cytosol]

4. Adenosine Transport Cnt3
   Adenosine [extracellular space] + proton [extracellular space] <=> Adenosine [cytosol] + proton [cytosol]

5. L arginine transport in via proton symport
   L-arginine [extracellular space] + proton [extracellular space] => L-arginine [cytosol] + proton [cytosol]

6. Biotin transport via ABC system
   Biotin [extracellular space] + ATP [cytosol] + Water [cytosol] => Biotin [cytosol] + ADP [cytosol] + proton [cytosol] + hydrogenphosphate [cytosol]
   Genes: CKV72_RS08965

7. Butyrate Transport via Proton Symport, Reversible
   Butyrate [extracellular space] + proton [extracellular space] <=> Butyrate [cytosol] + proton [cytosol]

8. Calcium transport via proton antiport, irreversible
   calcium(2+) [extracellular space] + proton [cytosol] => calcium(2+) [cytosol] + proton [extracellular space]

9. Cob(1)alamin transport via ABC system, EC 3.6.3.33
   Cob(I)alamin [extracellular space] + ATP [cytosol] + Water [cytosol] => Cob(I)alamin [cytosol] + ADP [cytosol] + proton [cytosol] + hydrogenphosphate [cytosol]
   Genes: unknown gene and (CKV72_RS03075 or CKV72_RS05850 or CKV72_RS02470) and (CKV72_RS03080 or CKV72_RS02465 or CKV72_RS04690) and (CKV72_RS02475 or CKV72_RS03070)

10. CO2 Transporter via Diffusion
   Carbon dioxide [extracellular space] <=> Carbon dioxide [cytosol]

11. M-diaminopimelic acid ABC transport
   meso-2,6-Diaminoheptanedioate [extracellular space] + ATP [cytosol] + Water [cytosol] => meso-2,6-Diaminoheptanedioate [cytosol] + ADP [cytosol] + proton [cytosol] + hydrogenphosphate [cytosol]

12. Deoxyribose transport via ABC system
   2-deoxy-D-ribose [extracellular space] + ATP [cytosol] + Water [cytosol] => ADP [cytosol] + 2-deoxy-D-ribose [cytosol] + proton [cytosol] + hydrogenphosphate [cytosol]
   Genes: CKV72_RS09760 and CKV72_RS09755 and CKV72_RS09765 and CKV72_RS09745

13. ethanol reversible transport via proton symport
   Ethanol [extracellular space] + proton [extracellular space] <=> Ethanol [cytosol] + proton [cytosol]

14. formate transport in via proton symport
   Formate [extracellular space] + proton [extracellular space] <=> Formate [cytosol] + proton [cytosol]
   Genes: CKV72_RS03620

15. Glutarate transport via proton symport, reversible
   Glutarate [extracellular space] + proton [extracellular space] <=> Glutarate [cytosol] + proton [cytosol]

16. Glycerol Transport via Channel
   Glycerol [cytosol] <=> Glycerol [extracellular space]
   Genes: CKV72_RS08465

17. Hydrolysis of Glycylleucine, EC 3.4.11.2
   Glycylleucine + Water <=> Glycine + L-leucine  (cytosol)
   Genes: CKV72_RS11045 or CKV72_RS06580 or CKV72_RS09605

18. Hydrolysis of Prolylglycine, EC 3.4.13.18
   Glycylproline + Water <=> L-proline + Glycine  (cytosol)
   Genes: CKV72_RS11045 or CKV72_RS06580 or CKV72_RS09605

19. oxidized glutathione irreversible uniport
   Oxidized glutathione [extracellular space] => Oxidized glutathione [cytosol]

20. H2O Transport via Diffusion
   Water [extracellular space] <=> Water [cytosol]

21. Mercury (Hg+2) ABC transporter
   Hg2+ [cytosol] + ATP [cytosol] + Water [cytosol] => ADP [cytosol] + proton [cytosol] + Hg2+ [extracellular space] + hydrogenphosphate [cytosol]
   Genes: CKV72_RS03470

22. Hypoxanthine Transport
   Hypoxanthine [extracellular space] <=> Hypoxanthine [cytosol]
   Genes: CKV72_RS08350

23. Indole transport via proton symport, reversible
   proton [extracellular space] + Indole [extracellular space] <=> Indole [cytosol] + proton [cytosol]

24. Menaquinone secretion (menaquinone 7)
   Menaquinone 7 [extracellular space] => Menaquinone 7 [cytosol]

25. Nicotinic acid transport by proton symport reversible
   Nicotinate [cytosol] + proton [cytosol] <=> proton [extracellular space] + Nicotinate [extracellular space]

26. sodium transport out via proton antiport
   proton [extracellular space] + Sodium [cytosol] => proton [cytosol] + Sodium [extracellular space]
   Genes: CKV72_RS02205 or (unknown gene and CKV72_RS02205)

27. Transport of Ammonium ion, EC 3.2.1.18
   Ammonium [extracellular space] <=> Ammonium [cytosol]

28. O2 transport in via diffusion
   O2 [extracellular space] => O2 [cytosol]

29. Lead (Pb+2) ABC transporter
   Lead [cytosol] + ATP [cytosol] + Water [cytosol] => ADP [cytosol] + proton [cytosol] + Lead [extracellular space] + hydrogenphosphate [cytosol]
   Genes: CKV72_RS03470

30. PIt7ir
   3 Sodium [extracellular space] + hydrogenphosphate [extracellular space] => 3 Sodium [cytosol] + hydrogenphosphate [cytosol]
   Genes: CKV72_RS03480

31. Pantothenate transport via ECF transporter
   ATP [cytosol] + Water [cytosol] + (R)-Pantothenate [extracellular space] => ADP [cytosol] + proton [cytosol] + hydrogenphosphate [cytosol] + (R)-Pantothenate [cytosol]

32. Propionate transport via proton symport reversible
   proton [cytosol] + Propionate [cytosol] <=> proton [extracellular space] + Propionate [extracellular space]

33. putrescine transport in via proton symport
   proton [extracellular space] + Putrescine [extracellular space] => Putrescine [cytosol] + proton [cytosol]

34. Transport of Pyruvate Reversible via Proton Symport
   proton [extracellular space] + Pyruvate [extracellular space] <=> proton [cytosol] + Pyruvate [cytosol]

35. D-ribose transport out via ABC system
   ATP [cytosol] + Water [cytosol] + D-ribose [cytosol] => ADP [cytosol] + proton [cytosol] + hydrogenphosphate [cytosol] + D-ribose [extracellular space]
   Genes: CKV72_RS09745 and CKV72_RS09765 and CKV72_RS09760 and CKV72_RS09755

36. riboflavin transport in via proton symport reversible
   proton [extracellular space] + Riboflavin [extracellular space] <=> proton [cytosol] + Riboflavin [cytosol]
   Genes: CKV72_RS00925

37. Siroheme transport via ABC system
   ATP [cytosol] + Water [cytosol] + Siroheme [extracellular space] => ADP [cytosol] + proton [cytosol] + hydrogenphosphate [cytosol] + Siroheme [cytosol]

38. succinate transport via proton symport
   proton [extracellular space] + Succinate [extracellular space] <=> proton [cytosol] + Succinate [cytosol]

39. Thiamine Transport in via Proton Antiport
   proton [cytosol] + Thiamin [extracellular space] <=> Thiamin [cytosol] + proton [extracellular space]

40. uracil transport in via proton symport reversible
   proton [extracellular space] + uracil [extracellular space] <=> proton [cytosol] + uracil [cytosol]
   Genes: CKV72_RS06660

41. potassium transport via uniport reversible (facilitated diffusion)
   potassium [extracellular space] <=> potassium [cytosol]

42. potassium proton antiporter irreversible
   proton [extracellular space] + potassium [cytosol] => proton [cytosol] + potassium [extracellular space]
   Genes: CKV72_RS09420 or CKV72_RS00450 or CKV72_RS00455 or CKV72_RS09415

43. malate-H+/na1[c]-lactate antiporter
   2 proton [extracellular space] + L-lactate [cytosol] + L-malate [extracellular space] + Sodium [cytosol] <=> 2 proton [cytosol] + L-lactate [extracellular space] + L-malate [cytosol] + Sodium [extracellular space]
   Genes: CKV72_RS08725

44. L-lactate reversible transport reversible
   L-lactate [extracellular space] <=> L-lactate [cytosol]

45. Na+ lactate / malate H+ antiporter
   proton [cytosol] + D-lactate [extracellular space] + L-malate [cytosol] + Sodium [extracellular space] <=> proton [extracellular space] + D-lactate [cytosol] + L-malate [extracellular space] + Sodium [cytosol]
   Genes: CKV72_RS08725

46. na1[c]/malate symporter
   L-malate [extracellular space] + Sodium [extracellular space] <=> L-malate [cytosol] + Sodium [cytosol]
   Genes: CKV72_RS08725

Subsystem: Transport, extracellular